gapseq_com (YunliEricHsieh/IMIC): Reactions with no subsystem (part 100 of 102)
Organism: an organism or community that the file does not name
28846 reactions and 7829 genes.

- MNXM738489 -> H2O + MNXM728706 in the cytosol_3. MNXR152633_c3, no gene assigned.
- MNXM733050 -> H2O + MNXM728716 in the cytosol_3. MNXR152638_c3, encoded by HLX45_06040 or HLX45_07415 or HLX45_07695 or HLX45_08895 or HLX45_09665 or HLX45_12545 or HLX45_12970 or HLX45_14965 or HLX45_05275 or HLX45_05280.
- H2O + MNXM728716 -> MNXM733050 in the cytosol_3. MNXR152638_c3_r, encoded by HLX45_06190 or HLX45_09155.
- MNXM733097 -> H2O + MNXM728711 in the cytosol_3. MNXR152628_c3, encoded by HLX45_06040 or HLX45_07415 or HLX45_07695 or HLX45_08895 or HLX45_09665 or HLX45_12545 or HLX45_12970 or HLX45_14965 or HLX45_05275 or HLX45_05280.
- H2O + MNXM728711 -> MNXM733097 in the cytosol_3. MNXR152628_c3_r, encoded by HLX45_00510 or HLX45_06190.
- MNXM733097 -> H2O + MNXM8061 in the cytosol_3. MNXR135327_c3, encoded by HLX45_05745.
- H2O + MNXM8061 -> MNXM733097 in the cytosol_3. MNXR135327_c3_r, encoded by HLX45_12980.
- MNXM728731 -> H2O + MNXM733433 in the cytosol_3. MNXR152619_c3, encoded by HLX45_06040 or HLX45_07415 or HLX45_07695 or HLX45_08895 or HLX45_09665 or HLX45_12545 or HLX45_12970 or HLX45_14965 or HLX45_05275 or HLX45_05280.
- H2O + MNXM733433 -> MNXM728731 in the cytosol_3. MNXR152619_c3_r, encoded by HLX45_06190.
- MNXM725897 -> H2O + MNXM728591 in the cytosol_3. MNXR152642_c3, encoded by HLX45_05275 or HLX45_06040 or HLX45_07415 or HLX45_07695 or HLX45_08895 or HLX45_09665 or HLX45_12545 or HLX45_12970 or HLX45_14965.
- MNXM728567 -> H2O + MNXM728724 in the cytosol_3. MNXR152626_c3, encoded by HLX45_06040 or HLX45_07415 or HLX45_07695 or HLX45_08895 or HLX45_09665 or HLX45_12545 or HLX45_12970 or HLX45_14965 or HLX45_05275 or HLX45_05280.
- H2O + MNXM728724 -> MNXM728567 in the cytosol_3. MNXR152626_c3_r, encoded by HLX45_04065.
- MNXM733791 -> MNXM737375 in the cytosol_3. MNXR107716_c3, no gene assigned.
- MNXM737375 -> MNXM733791 in the cytosol_3. MNXR107716_c3_r, encoded by HLX45_03930.
- MNXM731619 -> H2O + MNXM46924 in the cytosol_3. MNXR148062_c3, encoded by HLX45_06605 or HLX45_09940.
- H2O + MNXM46924 -> MNXM731619 in the cytosol_3. MNXR148062_c3_r, encoded by HLX45_05900.
- MNXM4914 -> MNXM4911 in the cytosol_3. MNXR109085_c3, encoded by HLX45_13830.
- MNXM4911 -> MNXM4914 in the cytosol_3. MNXR109085_c3_r, encoded by HLX45_01425 and (HLX45_01700 or HLX45_06480 or HLX45_09640 or HLX45_11805).
- MNXM13765 -> MNXM31570 in the cytosol_3. MNXR135350_c3, encoded by HLX45_04485.
- MNXM31570 -> MNXM13765 in the cytosol_3. MNXR135350_c3_r, encoded by HLX45_12980.
- MNXM6556 -> H2O + MNXM5961 in the cytosol_3. MNXR94882_c3, encoded by HLX45_09020.
- MNXM735183 -> H2O + MNXM728720 in the cytosol_3. MNXR152631_c3, encoded by HLX45_11920 or HLX45_14905.
- MNXM6557 -> H2O + MNXM5958 in the cytosol_3. MNXR94884_c3, no gene assigned.
- MNXM725905 -> MNXM737240 in the cytosol_3. MNXR152719_c3, encoded by HLX45_05390 or HLX45_06040 or HLX45_07695 or HLX45_08895 or HLX45_09665 or HLX45_10280 or HLX45_12970 or HLX45_14965 or HLX45_15585.
- 5 H2O + MNXM737240 -> 6 MNXM1137670 in the cytosol_3. MNXR136140_c3, encoded by HLX45_11530.
- MNXM737240 -> MNXM725905 in the cytosol_3. MNXR152719_c3_r, encoded by HLX45_12010.
- H2O + MNXM5672 -> MNXM4151 in the cytosol_3. MNXR96661_c3, encoded by HLX45_08895.
- MNXM4151 -> H2O + MNXM5672 in the cytosol_3. MNXR96661_c3_r, encoded by HLX45_06065 and HLX45_10955.
- H2O + MNXM5672 -> MNXM4571 in the cytosol_3. MNXR104018_c3_r, encoded by HLX45_00865.
- MNXM4571 -> H2O + MNXM5672 in the cytosol_3. MNXR104018_c3, encoded by HLX45_08585.
- H2O + MNXM5673 -> MNXM726967 in the cytosol_3. MNXR150830_c3, encoded by HLX45_00355 or HLX45_12355.
- MNXM726967 -> H2O + MNXM5673 in the cytosol_3. MNXR150830_c3_r, encoded by HLX45_10505.
- H2O + MNXM5673 -> MNXM4856 in the cytosol_3. MNXR104019_c3_r, encoded by HLX45_00865.
- MNXM4856 -> H2O + MNXM5673 in the cytosol_3. MNXR104019_c3, encoded by HLX45_13705.
- MNXM730494 -> MNXM737886 in the cytosol_3. MNXR112243_c3, no gene assigned.
- MNXM737886 -> MNXM730494 in the cytosol_3. MNXR112243_c3_r, encoded by HLX45_01320 or HLX45_07520.
- MNXM733031 + MNXM732166 -> MNXM1 + MNXM1104823 + MNXM732761 in the cytosol_9. MNXR145901_c9_r, encoded by HLX52_01985 or HLX52_02760 or HLX52_12160.
- H2O + 4 MNXM554 -> MNXM547 + 4 MNXM729302 in the cytosol_9. MNXR100658_c9, encoded by HLX52_11240.
- MNXM547 -> H2O + MNXM414 in the cytosol_9. MNXR105139_c9, encoded by HLX52_00165.
- H2O + MNXM414 -> MNXM547 in the cytosol_9. MNXR105139_c9_r, no gene assigned.
- H2O + MNXM741595 -> MNXM1 + MNXM490899 + MNXM39 in the cytosol_9. MNXR104357_c9, encoded by HLX52_03410 or HLX52_08065.
- H2O + MNXM216 -> MNXM729302 + MNXM274 in the cytosol_9. MNXR101977_c9, encoded by HLX52_06275.
- MNXM1104890 -> MNXM1092 in the cytosol_9. MNXR188960_c9, encoded by HLX52_12245.
- MNXM1092 -> MNXM1104890 in the cytosol_9. MNXR188960_c9_r, encoded by HLX52_10440.
- MNXM1108369 -> MNXM1104370 in the cytosol_9. MNXR151394_c9, encoded by HLX52_10440.
- MNXM1104370 -> MNXM1108369 in the cytosol_9. MNXR151394_c9_r, encoded by HLX52_10445 or HLX52_10825.
- H2O + MNXM729177 -> MNXM25 + MNXM644 in the cytosol_9. MNXR104300_c9, encoded by HLX52_03580 or HLX52_06315 or HLX52_08030 or HLX52_09935 or HLX52_11475.
- MNXM644 -> MNXM529 in the cytosol_9. MNXR97143_c9, encoded by HLX52_03580 or HLX52_11475.
- MNXM529 -> MNXM644 in the cytosol_9. MNXR97143_c9_r, encoded by HLX52_08200.
- MNXM1885 -> MNXM731917 in the cytosol_9. MNXR107928_c9, encoded by HLX52_11415.
- MNXM731917 -> MNXM1885 in the cytosol_9. MNXR107928_c9_r, encoded by HLX52_00855.
- MNXM733628 -> MNXM10656 in the cytosol_9. MNXR108091_c9, no gene assigned.
- MNXM10656 -> MNXM733628 in the cytosol_9. MNXR108091_c9_r, encoded by HLX52_08130.
- MNXM1104627 -> H2O + MNXM920 in the cytosol_9. MNXR188379_c9, encoded by HLX52_09290.
- H2O + MNXM920 -> MNXM1104627 in the cytosol_9. MNXR188379_c9_r, encoded by (HLX52_01955 or HLX52_04135 or HLX52_06305) and HLX52_05665.
- H2O + MNXM920 -> MNXM984 in the cytosol_9. MNXR100552_c9_r, encoded by HLX52_04475.
- MNXM984 -> H2O + MNXM920 in the cytosol_9. MNXR100552_c9, encoded by HLX52_13660 and HLX52_13670.
- MNXM730301 -> MNXM734590 + MNXM728662 in the cytosol_9. MNXR151401_c9, encoded by HLX52_03580 or HLX52_06315 or HLX52_08030 or HLX52_09935 or HLX52_11475.
- MNXM2190 -> MNXM730293 in the cytosol_9. MNXR108488_c9, encoded by HLX52_03580 or HLX52_06315 or HLX52_08030 or HLX52_09935 or HLX52_11475.
- MNXM730293 -> MNXM2190 in the cytosol_9. MNXR108488_c9_r, encoded by HLX52_12215.
- H2O + MNXM728134 -> 2 MNXM1 + MNXM11 + MNXM729422 in the cytosol_9. MNXR146121_c9, encoded by HLX52_04130 or HLX52_05670.
- MNXM10122 -> H2O + MNXM12665 in the cytosol_9. MNXR108733_c9, encoded by HLX52_14135.
- H2O + MNXM12665 -> MNXM10122 in the cytosol_9. MNXR108733_c9_r, no gene assigned.
- MNXM1106027 -> MNXM1104257 in the cytosol_9. MNXR189175_c9, encoded by ((HLX52_00680 or HLX52_02855 or HLX52_03580 or HLX52_03805 or HLX52_03920 or HLX52_04135 or HLX52_05385 or HLX52_06320 or HLX52_07050 or HLX52_07125 or HLX52_07440 or HLX52_07845 or HLX52_08030 or HLX52_08120 or HLX52_08200 or HLX52_08665 or HLX52_09825 or HLX52_09930 or HLX52_09935 or HLX52_10280 or HLX52_11230 or HLX52_11435 or HLX52_11475 or HLX52_11580 or HLX52_12920) and (HLX52_04330 or HLX52_10350) and (HLX52_05885 or HLX52_14055) and HLX52_08530 and HLX52_13660 and HLX52_13670) or HLX52_07915.
- MNXM1104257 -> MNXM1106027 in the cytosol_9. MNXR189175_c9_r, encoded by HLX52_08030 or HLX52_09935 or HLX52_11475.
- H2O + MNXM1103843 -> MNXM1104611 in the cytosol_9. MNXR190748_c9, encoded by HLX52_10440.
- MNXM1104611 -> H2O + MNXM1103843 in the cytosol_9. MNXR190748_c9_r, encoded by HLX52_10005.
- MNXM1104611 -> H2O + MNXM1103918 in the cytosol_9. MNXR188888_c9_r, encoded by HLX52_12215.
- H2O + MNXM1103918 -> MNXM1104611 in the cytosol_9. MNXR188888_c9, encoded by HLX52_10440.
- MNXM728726 -> H2O + MNXM728706 in the cytosol_9. MNXR152635_c9, encoded by HLX52_13605 or HLX52_03245 or HLX52_05505 or HLX52_13795 or HLX52_14085.
- H2O + MNXM728706 -> MNXM738489 in the cytosol_9. MNXR152633_c9_r, encoded by HLX52_05350.
- MNXM738489 -> H2O + MNXM728706 in the cytosol_9. MNXR152633_c9, encoded by HLX52_11670.
- MNXM733050 -> H2O + MNXM728716 in the cytosol_9. MNXR152638_c9, encoded by HLX52_13605 or HLX52_13795 or HLX52_14085.
- H2O + MNXM728716 -> MNXM733050 in the cytosol_9. MNXR152638_c9_r, encoded by HLX52_07535 or HLX52_08085 or HLX52_12560.
- MNXM733097 -> H2O + MNXM728711 in the cytosol_9. MNXR152628_c9, encoded by HLX52_13605 or HLX52_03245 or HLX52_05505 or HLX52_13795 or HLX52_14085.
- H2O + MNXM728711 -> MNXM733097 in the cytosol_9. MNXR152628_c9_r, encoded by HLX52_04110 or HLX52_05420 or HLX52_06075 or HLX52_08085 or HLX52_09240 or HLX52_09365 or HLX52_11545 or HLX52_11890 or HLX52_12560.
- MNXM733097 -> H2O + MNXM8061 in the cytosol_9. MNXR135327_c9, encoded by HLX52_03705.
- H2O + MNXM8061 -> MNXM733097 in the cytosol_9. MNXR135327_c9_r, encoded by HLX52_04130 or HLX52_05670.
- MNXM728731 -> H2O + MNXM733433 in the cytosol_9. MNXR152619_c9, encoded by HLX52_13605.
- H2O + MNXM733433 -> MNXM728731 in the cytosol_9. MNXR152619_c9_r, encoded by HLX52_07575.
- MNXM725897 -> H2O + MNXM728591 in the cytosol_9. MNXR152642_c9, encoded by HLX52_13605.
- MNXM728567 -> H2O + MNXM728724 in the cytosol_9. MNXR152626_c9, no gene assigned.
- H2O + MNXM728724 -> MNXM728567 in the cytosol_9. MNXR152626_c9_r, encoded by HLX52_05720 or HLX52_07575 or HLX52_12600.
- MNXM13765 -> MNXM31570 in the cytosol_9. MNXR135350_c9, encoded by HLX52_09335 and HLX52_09340.
- MNXM31570 -> MNXM13765 in the cytosol_9. MNXR135350_c9_r, encoded by HLX52_04130 or HLX52_05670.
- MNXM6556 -> H2O + MNXM5961 in the cytosol_9. MNXR94882_c9, encoded by HLX52_11670.
- MNXM735183 -> H2O + MNXM728720 in the cytosol_9. MNXR152631_c9, encoded by HLX52_11670.
- MNXM6557 -> H2O + MNXM5958 in the cytosol_9. MNXR94884_c9, encoded by HLX52_11670.
- H2O + MNXM5672 -> MNXM4151 in the cytosol_9. MNXR96661_c9, encoded by HLX52_04945.
- MNXM4151 -> H2O + MNXM5672 in the cytosol_9. MNXR96661_c9_r, encoded by HLX52_08030 or HLX52_09935 or HLX52_11475.
- H2O + MNXM5672 -> MNXM4571 in the cytosol_9. MNXR104018_c9_r, encoded by HLX52_09910.
- MNXM4571 -> H2O + MNXM5672 in the cytosol_9. MNXR104018_c9, encoded by HLX52_06290.
- H2O + MNXM5673 -> MNXM726967 in the cytosol_9. MNXR150830_c9, encoded by HLX52_04130 or HLX52_05670.
- MNXM726967 -> H2O + MNXM5673 in the cytosol_9. MNXR150830_c9_r, encoded by HLX52_08030 or HLX52_09935 or HLX52_11475.
- H2O + MNXM5673 -> MNXM4856 in the cytosol_9. MNXR104019_c9_r, encoded by HLX52_08030 or HLX52_09935 or HLX52_11475.
- MNXM4856 -> H2O + MNXM5673 in the cytosol_9. MNXR104019_c9, encoded by HLX52_06985.
- MNXM11919 -> MNXM101100 in the cytosol_9. MNXR137709_c9, encoded by HLX52_05405.
- MNXM101100 -> MNXM11919 in the cytosol_9. MNXR137709_c9_r, no gene assigned.
- MNXM901 -> MNXM1238 in the cytosol_9. MNXR105224_c9, encoded by HLX52_05375 and HLX52_10030 and HLX52_10035 and HLX52_10040 and HLX52_10045.
- MNXM1238 -> MNXM901 in the cytosol_9. MNXR105224_c9_r, no gene assigned.
- MNXM733031 + MNXM732166 -> MNXM1 + MNXM1104823 + MNXM732761 in the cytosol_4. MNXR145901_c4_r, encoded by HLX46_RS00590 and HLX46_RS02045 and HLX46_RS03305.
- H2O + 4 MNXM554 -> MNXM547 + 4 MNXM729302 in the cytosol_4. MNXR100658_c4, encoded by HLX46_RS01500.
- MNXM547 -> H2O + MNXM414 in the cytosol_4. MNXR105139_c4, encoded by HLX46_RS03340.
- H2O + MNXM414 -> MNXM547 in the cytosol_4. MNXR105139_c4_r, encoded by HLX46_RS08495.
- MNXM734 -> H2O + MNXM732866 in the cytosol_4. MNXR97358_c4, encoded by HLX46_RS00945.
- H2O + MNXM216 -> MNXM729302 + MNXM274 in the cytosol_4. MNXR101977_c4, encoded by HLX46_RS01185 and HLX46_RS01190.
- H2O + MNXM1312 -> MNXM117 + MNXM192 in the cytosol_4. MNXR100467_c4, encoded by HLX46_RS07725.
- MNXM1885 -> MNXM731917 in the cytosol_4. MNXR107928_c4, encoded by HLX46_RS00205 or HLX46_RS01905 or HLX46_RS03685 or HLX46_RS03775 or HLX46_RS08810 or HLX46_RS13285.
- MNXM731917 -> MNXM1885 in the cytosol_4. MNXR107928_c4_r, encoded by HLX46_RS00205 or HLX46_RS01905 or HLX46_RS03685 or HLX46_RS03775 or HLX46_RS08810 or HLX46_RS13285.
- MNXM733628 -> MNXM10656 in the cytosol_4. MNXR108091_c4, encoded by HLX46_RS11630.
- MNXM10656 -> MNXM733628 in the cytosol_4. MNXR108091_c4_r, encoded by HLX46_RS00740.
- H2O + MNXM728134 -> 2 MNXM1 + MNXM11 + MNXM729422 in the cytosol_4. MNXR146121_c4, encoded by HLX46_RS04730.
- MNXM10122 -> H2O + MNXM12665 in the cytosol_4. MNXR108733_c4, encoded by HLX46_RS12440.
- H2O + MNXM12665 -> MNXM10122 in the cytosol_4. MNXR108733_c4_r, encoded by HLX46_RS01905 or HLX46_RS03685 or HLX46_RS03775 or HLX46_RS13285.
- MNXM1104724 -> H2O + MNXM1106007 in the cytosol_4. MNXR153432_c4, encoded by HLX46_RS00205 or HLX46_RS01905 or HLX46_RS03685 or HLX46_RS03775 or HLX46_RS08810 or HLX46_RS13285.
- H2O + MNXM1106007 -> MNXM1104724 in the cytosol_4. MNXR153432_c4_r, encoded by HLX46_RS03340 or HLX46_RS11115.
- MNXM1104721 -> H2O + MNXM1104717 in the cytosol_4. MNXR153431_c4, encoded by HLX46_RS00205 or HLX46_RS01470 or HLX46_RS01905 or HLX46_RS03685 or HLX46_RS03735 or HLX46_RS03775 or HLX46_RS08810 or HLX46_RS11480 or HLX46_RS12755 or HLX46_RS13215 or HLX46_RS13285.
- H2O + MNXM1104717 -> MNXM1104721 in the cytosol_4. MNXR153431_c4_r, encoded by HLX46_RS03340.
- H2O + MNXM1103843 -> MNXM1104611 in the cytosol_4. MNXR190748_c4, encoded by HLX46_RS08190.
- MNXM1104611 -> H2O + MNXM1103843 in the cytosol_4. MNXR190748_c4_r, encoded by HLX46_RS03370 or HLX46_RS04715 or HLX46_RS14420.
- MNXM1104611 -> H2O + MNXM1103918 in the cytosol_4. MNXR188888_c4_r, encoded by HLX46_RS00205 or HLX46_RS01905 or HLX46_RS03775 or HLX46_RS13285.
- H2O + MNXM1103918 -> MNXM1104611 in the cytosol_4. MNXR188888_c4, encoded by HLX46_RS08190.
- MNXM733050 -> H2O + MNXM728716 in the cytosol_4. MNXR152638_c4, encoded by (HLX46_RS01000 or HLX46_RS01005 or HLX46_RS01010 or HLX46_RS01045 or HLX46_RS08715 or HLX46_RS11560) and (HLX46_RS01045 or HLX46_RS01920).
- H2O + MNXM728716 -> MNXM733050 in the cytosol_4. MNXR152638_c4_r, encoded by HLX46_RS01810 or HLX46_RS13800.
- MNXM733097 -> H2O + MNXM728711 in the cytosol_4. MNXR152628_c4, encoded by (HLX46_RS01000 or HLX46_RS01005 or HLX46_RS01010 or HLX46_RS01045 or HLX46_RS08715 or HLX46_RS11560) and (HLX46_RS01045 or HLX46_RS01920).
- H2O + MNXM728711 -> MNXM733097 in the cytosol_4. MNXR152628_c4_r, encoded by HLX46_RS04705 or HLX46_RS13800.
- MNXM728731 -> H2O + MNXM733433 in the cytosol_4. MNXR152619_c4, encoded by (HLX46_RS01000 or HLX46_RS01005 or HLX46_RS01010 or HLX46_RS01045 or HLX46_RS08715 or HLX46_RS11560) and (HLX46_RS01045 or HLX46_RS01920).
- H2O + MNXM733433 -> MNXM728731 in the cytosol_4. MNXR152619_c4_r, encoded by HLX46_RS12605 or HLX46_RS13555.
- MNXM725897 -> H2O + MNXM728591 in the cytosol_4. MNXR152642_c4, encoded by (HLX46_RS01000 or HLX46_RS01005 or HLX46_RS01010 or HLX46_RS01045 or HLX46_RS08715 or HLX46_RS11560) and (HLX46_RS01045 or HLX46_RS01920).
- MNXM728567 -> H2O + MNXM728724 in the cytosol_4. MNXR152626_c4, encoded by (HLX46_RS01000 or HLX46_RS01005 or HLX46_RS01010 or HLX46_RS01045 or HLX46_RS08715 or HLX46_RS11560) and (HLX46_RS01045 or HLX46_RS01920).
- H2O + MNXM728724 -> MNXM728567 in the cytosol_4. MNXR152626_c4_r, encoded by HLX46_RS10075 or HLX46_RS12845.
- MNXM729189 -> H2O + MNXM728530 in the cytosol_4. MNXR147748_c4, encoded by HLX46_RS10980.
- H2O + MNXM728530 -> MNXM729189 in the cytosol_4. MNXR147748_c4_r, encoded by HLX46_RS06645.
- MNXM1106940 -> H2O + MNXM731119 in the cytosol_4. MNXR191300_c4, encoded by HLX46_RS12570.
- H2O + MNXM731119 -> MNXM1106940 in the cytosol_4. MNXR191300_c4_r, encoded by HLX46_RS04705 or HLX46_RS13800.
- MNXM1106938 -> H2O + MNXM731114 in the cytosol_4. MNXR191304_c4, encoded by HLX46_RS12575.
- H2O + MNXM731114 -> MNXM1106938 in the cytosol_4. MNXR191304_c4_r, encoded by HLX46_RS01670 or HLX46_RS05290.
- MNXM1106936 -> H2O + MNXM731109 in the cytosol_4. MNXR191308_c4, encoded by HLX46_RS08945.
- H2O + MNXM731109 -> MNXM1106936 in the cytosol_4. MNXR191308_c4_r, encoded by HLX46_RS01670 or HLX46_RS05290.
- H2O + MNXM737888 -> MNXM738112 in the cytosol_4. MNXR111672_c4, encoded by HLX46_RS05570 or HLX46_RS10880 or HLX46_RS13100.
- MNXM738112 -> H2O + MNXM737888 in the cytosol_4. MNXR111672_c4_r, encoded by HLX46_RS11690.
- MNXM725905 -> MNXM737240 in the cytosol_4. MNXR152719_c4, encoded by HLX46_RS01675.
- 5 H2O + MNXM737240 -> 6 MNXM1137670 in the cytosol_4. MNXR136140_c4, encoded by HLX46_RS04000.
- MNXM737240 -> MNXM725905 in the cytosol_4. MNXR152719_c4_r, encoded by HLX46_RS04000.
- MNXM11919 -> MNXM101100 in the cytosol_4. MNXR137709_c4, encoded by HLX46_RS04435.
- MNXM101100 -> MNXM11919 in the cytosol_4. MNXR137709_c4_r, encoded by HLX46_RS06545.
- MNXM901 -> MNXM1238 in the cytosol_4. MNXR105224_c4, encoded by HLX46_RS01890 or HLX46_RS03370 or HLX46_RS04715.
- MNXM1238 -> MNXM901 in the cytosol_4. MNXR105224_c4_r, no gene assigned.
- MNXM421 + MNXM728662 -> H2O + MNXM722728 in the cytosol_11. MNXR140386_c11, encoded by HRD57_08430.
- MNXM733031 + MNXM732166 -> MNXM1 + MNXM1104823 + MNXM732761 in the cytosol_11. MNXR145901_c11_r, encoded by HRD57_05150.
- MNXM730301 -> MNXM728662 + MNXM734590 in the cytosol_11. MNXR151401_c11_r, encoded by HRD57_06450.
- MNXM275 -> H2O + MNXM73 in the cytosol_11. MNXR97932_c11, encoded by HRD57_08500.
- H2O + MNXM73 -> MNXM275 in the cytosol_11. MNXR97932_c11_r, encoded by HRD57_07125.
- MNXM275 -> MNXM727604 in the cytosol_11. MNXR102547_c11, encoded by HRD57_02195.
- MNXM727604 -> MNXM275 in the cytosol_11. MNXR102547_c11_r, encoded by HRD57_09705.
- MNXM729383 + MNXM727871 -> 2 MNXM490899 + MNXM1108062 in the cytosol_11. MNXR191861_c11, no gene assigned.
- MNXM1108369 -> MNXM1104370 in the cytosol_11. MNXR151394_c11, encoded by HRD57_02575.
- MNXM1104370 -> MNXM1108369 in the cytosol_11. MNXR151394_c11_r, encoded by HRD57_09705.
- MNXM145 -> MNXM186 in the cytosol_11. MNXR104083_c11, encoded by HRD57_09705.
- MNXM186 -> MNXM145 in the cytosol_11. MNXR104083_c11_r, encoded by HRD57_09705.
- MNXM186 -> MNXM901 in the cytosol_11. MNXR103434_c11_r, encoded by HRD57_09705 or HRD57_09020.
- MNXM901 -> MNXM186 in the cytosol_11. MNXR103434_c11, encoded by HRD57_08280 or HRD57_08295.
- MNXM901 -> MNXM1238 in the cytosol_11. MNXR105224_c11, no gene assigned.
- MNXM1238 -> MNXM901 in the cytosol_11. MNXR105224_c11_r, no gene assigned.
- MNXM1105949 -> MNXM1105950 in the cytosol_11. MNXR147943_c11, encoded by HRD57_09705.
- MNXM1105950 -> MNXM1105949 in the cytosol_11. MNXR147943_c11_r, encoded by HRD57_09705.
- MNXM733628 -> MNXM10656 in the cytosol_11. MNXR108091_c11, encoded by HRD57_12120.
- MNXM10656 -> MNXM733628 in the cytosol_11. MNXR108091_c11_r, encoded by HRD57_00410 or HRD57_03000.
- MNXM10122 -> H2O + MNXM12665 in the cytosol_11. MNXR108733_c11, encoded by HRD57_03495 or HRD57_07490 or HRD57_12260 or HRD57_13005.
- H2O + MNXM12665 -> MNXM10122 in the cytosol_11. MNXR108733_c11_r, encoded by HRD57_10035.
- 3 H2O + MNXM397 -> 2 MNXM1 + 3 MNXM9 + MNXM730301 in the cytosol_11. MNXR151843_c11, encoded by HRD57_01645.
- MNXM728726 -> H2O + MNXM728706 in the cytosol_11. MNXR152635_c11, encoded by HRD57_06580.
- H2O + MNXM728706 -> MNXM738489 in the cytosol_11. MNXR152633_c11_r, encoded by HRD57_09705.
- MNXM738489 -> H2O + MNXM728706 in the cytosol_11. MNXR152633_c11, encoded by HRD57_10655 or HRD57_12140.
- MNXM728731 -> H2O + MNXM733433 in the cytosol_11. MNXR152619_c11, encoded by HRD57_03495 or HRD57_12260 or HRD57_13005.
- H2O + MNXM733433 -> MNXM728731 in the cytosol_11. MNXR152619_c11_r, encoded by HRD57_01865.
- MNXM725897 -> H2O + MNXM728591 in the cytosol_11. MNXR152642_c11, encoded by HRD57_03495 or HRD57_12260 or HRD57_13005.
- MNXM728567 -> H2O + MNXM728724 in the cytosol_11. MNXR152626_c11, encoded by HRD57_07505.
- H2O + MNXM728724 -> MNXM728567 in the cytosol_11. MNXR152626_c11_r, encoded by HRD57_10035.
- MNXM66 + MNXM12236 -> MNXM77 + MNXM89812 in the cytosol_11. MNXR135017_c11, encoded by HRD57_04775.
- MNXM733791 -> MNXM737375 in the cytosol_11. MNXR107716_c11, encoded by HRD57_02210 and HRD57_06000.
- MNXM737375 -> MNXM733791 in the cytosol_11. MNXR107716_c11_r, encoded by HRD57_06975 or HRD57_07010 or HRD57_07060.
- MNXM66 + MNXM232 -> MNXM77 + MNXM191 in the cytosol_11. MNXR99880_c11, encoded by HRD57_06860.
- MNXM66 + MNXM509 -> MNXM77 + MNXM223 in the cytosol_11. MNXR99881_c11, encoded by HRD57_00790 or HRD57_01645.
- MNXM66 + MNXM2178 -> MNXM77 + MNXM558 in the cytosol_11. MNXR99882_c11, encoded by HRD57_08745.
- MNXM725905 -> MNXM737240 in the cytosol_11. MNXR152719_c11, encoded by HRD57_00410 or HRD57_03000.
- 5 H2O + MNXM737240 -> 6 MNXM1137670 in the cytosol_11. MNXR136140_c11, encoded by HRD57_08280.
- MNXM737240 -> MNXM725905 in the cytosol_11. MNXR152719_c11_r, encoded by HRD57_00415.
- MNXM66 + MNXM1755 -> MNXM77 + MNXM1843 in the cytosol_11. MNXR137661_c11, encoded by HRD57_01980.
- MNXM66 + MNXM723089 -> MNXM77 + MNXM13204 in the cytosol_11. MNXR144907_c11, encoded by HRD57_06580.
- MNXM66 + MNXM740100 -> MNXM77 + MNXM376 in the cytosol_11. MNXR137892_c11, encoded by HRD57_06430.
- MNXM733031 + MNXM732166 -> MNXM1 + MNXM1104823 + MNXM732761 in the cytosol_7. MNXR145901_c7_r, encoded by HLX49_RS06105.
- H2O + 4 MNXM554 -> MNXM547 + 4 MNXM729302 in the cytosol_7. MNXR100658_c7, no gene assigned.
- H2O + MNXM733142 -> MNXM1 + MNXM1105732 + MNXM188 in the cytosol_7. MNXR100946_c7, encoded by HLX49_RS04650.
- MNXM734 -> H2O + MNXM732866 in the cytosol_7. MNXR97358_c7, encoded by HLX49_RS00700.
- MNXM1108369 -> MNXM1104370 in the cytosol_7. MNXR151394_c7, encoded by HLX49_RS06940.
- MNXM1104370 -> MNXM1108369 in the cytosol_7. MNXR151394_c7_r, encoded by HLX49_RS14090 or HLX49_RS15510.
- H2O + MNXM736654 -> MNXM9 + MNXM647 in the cytosol_7. MNXR145799_c7, encoded by HLX49_RS02210.
- MNXM1102164 -> H2O + MNXM726867 in the cytosol_7. MNXR151619_c7, encoded by HLX49_RS00855 and HLX49_RS05975.
- MNXM1105949 -> MNXM1105950 in the cytosol_7. MNXR147943_c7, encoded by HLX49_RS08410 or HLX49_RS00760.
- MNXM1105950 -> MNXM1105949 in the cytosol_7. MNXR147943_c7_r, no gene assigned.
- MNXM736064 -> MNXM2813 in the cytosol_7. MNXR108081_c7, encoded by HLX49_RS01645.
- MNXM2813 -> MNXM736064 in the cytosol_7. MNXR108081_c7_r, encoded by HLX49_RS00955 or HLX49_RS10760.
- MNXM733628 -> MNXM10656 in the cytosol_7. MNXR108091_c7, no gene assigned.
- MNXM10656 -> MNXM733628 in the cytosol_7. MNXR108091_c7_r, encoded by HLX49_RS03045 or HLX49_RS10375.
- H2O + MNXM4223 -> MNXM2137 in the cytosol_7. MNXR108178_c7, encoded by HLX49_RS00955 or HLX49_RS10760.
- MNXM2137 -> H2O + MNXM4223 in the cytosol_7. MNXR108178_c7_r, encoded by HLX49_RS02945 or HLX49_RS06010 or HLX49_RS05990 or HLX49_RS06195 or HLX49_RS12535 or HLX49_RS12975 or HLX49_RS14125.
- MNXM730301 -> MNXM734590 + MNXM728662 in the cytosol_7. MNXR151401_c7, encoded by HLX49_RS14115.
- H2O + MNXM728134 -> 2 MNXM1 + MNXM11 + MNXM729422 in the cytosol_7. MNXR146121_c7, encoded by HLX49_RS03675 or HLX49_RS10335 or HLX49_RS11360.
- MNXM726805 -> MNXM727276 + MNXM552 in the cytosol_7. MNXR145795_c7, encoded by HLX49_RS06735.
- MNXM552 + MNXM726465 -> MNXM11 + MNXM13 + MNXM8527 in the cytosol_7. MNXR137493_c7, encoded by HLX49_RS10745.
- MNXM10122 -> H2O + MNXM12665 in the cytosol_7. MNXR108733_c7, encoded by HLX49_RS14020.
- H2O + MNXM12665 -> MNXM10122 in the cytosol_7. MNXR108733_c7_r, encoded by HLX49_RS01000 or HLX49_RS00710 or HLX49_RS06010 or HLX49_RS05990 or HLX49_RS06195 or HLX49_RS12535 or HLX49_RS14125 or HLX49_RS14525.
- MNXM31340 -> H2O + MNXM730235 in the cytosol_7. MNXR104802_c7, encoded by HLX49_RS06760.
- H2O + MNXM730235 -> MNXM31340 in the cytosol_7. MNXR104802_c7_r, encoded by HLX49_RS06735.
- H2O + MNXM1103843 -> MNXM1104611 in the cytosol_7. MNXR190748_c7, encoded by HLX49_RS06735.
- MNXM1104611 -> H2O + MNXM1103843 in the cytosol_7. MNXR190748_c7_r, encoded by HLX49_RS06380 or HLX49_RS08325.
- MNXM1104611 -> H2O + MNXM1103918 in the cytosol_7. MNXR188888_c7_r, encoded by HLX49_RS06010 or HLX49_RS06195 or HLX49_RS12535 or HLX49_RS12975 or HLX49_RS14125.
- H2O + MNXM1103918 -> MNXM1104611 in the cytosol_7. MNXR188888_c7, encoded by HLX49_RS06735.
- MNXM728726 -> H2O + MNXM728706 in the cytosol_7. MNXR152635_c7, encoded by HLX49_RS00815 or HLX49_RS03160 or HLX49_RS07370 or HLX49_RS07620 or HLX49_RS08420 or HLX49_RS10385 or HLX49_RS10390 or HLX49_RS07775 or HLX49_RS07780 or HLX49_RS16155.
- H2O + MNXM728706 -> MNXM738489 in the cytosol_7. MNXR152633_c7_r, encoded by HLX49_RS04480 or HLX49_RS07165.
- MNXM738489 -> H2O + MNXM728706 in the cytosol_7. MNXR152633_c7, encoded by HLX49_RS07150 or HLX49_RS07155 or HLX49_RS13670 or HLX49_RS13685 or HLX49_RS16735 or HLX49_RS16740.
- MNXM733050 -> H2O + MNXM728716 in the cytosol_7. MNXR152638_c7, encoded by HLX49_RS00815 or HLX49_RS03160 or HLX49_RS07370 or HLX49_RS07620 or HLX49_RS08420 or HLX49_RS10385 or HLX49_RS10390 or HLX49_RS07775 or HLX49_RS07780 or HLX49_RS16155.
- H2O + MNXM728716 -> MNXM733050 in the cytosol_7. MNXR152638_c7_r, encoded by HLX49_RS05480.
- MNXM733097 -> H2O + MNXM728711 in the cytosol_7. MNXR152628_c7, encoded by HLX49_RS00815 or HLX49_RS03160 or HLX49_RS07370 or HLX49_RS07620 or HLX49_RS08420 or HLX49_RS10385 or HLX49_RS10390 or HLX49_RS07775 or HLX49_RS07780 or HLX49_RS16155.
- H2O + MNXM728711 -> MNXM733097 in the cytosol_7. MNXR152628_c7_r, encoded by HLX49_RS14290.
- MNXM733097 -> H2O + MNXM8061 in the cytosol_7. MNXR135327_c7, encoded by HLX49_RS13940.
- H2O + MNXM8061 -> MNXM733097 in the cytosol_7. MNXR135327_c7_r, encoded by HLX49_RS00580 or HLX49_RS03045 or HLX49_RS09485 or HLX49_RS10375.
- MNXM728731 -> H2O + MNXM733433 in the cytosol_7. MNXR152619_c7, encoded by HLX49_RS00815 or HLX49_RS03160 or HLX49_RS07370 or HLX49_RS07620 or HLX49_RS08420 or HLX49_RS10385 or HLX49_RS10390 or HLX49_RS07775 or HLX49_RS07780 or HLX49_RS16155.
- H2O + MNXM733433 -> MNXM728731 in the cytosol_7. MNXR152619_c7_r, encoded by HLX49_RS13735.
- MNXM725897 -> H2O + MNXM728591 in the cytosol_7. MNXR152642_c7, encoded by (HLX49_RS00815 or HLX49_RS03160 or HLX49_RS07370 or HLX49_RS07620 or HLX49_RS07775 or HLX49_RS08420 or HLX49_RS10385 or HLX49_RS10390) and HLX49_RS09750.
- MNXM728567 -> H2O + MNXM728724 in the cytosol_7. MNXR152626_c7, encoded by HLX49_RS00815 or HLX49_RS03160 or HLX49_RS07370 or HLX49_RS07620 or HLX49_RS08420 or HLX49_RS10385 or HLX49_RS10390 or HLX49_RS07775 or HLX49_RS07780 or HLX49_RS16155.
- H2O + MNXM728724 -> MNXM728567 in the cytosol_7. MNXR152626_c7_r, encoded by HLX49_RS12420.
- H2O + MNXM736940 -> MNXM727746 in the cytosol_7. MNXR148024_c7, encoded by HLX49_RS08455 and HLX49_RS08460.
- MNXM727746 -> H2O + MNXM736940 in the cytosol_7. MNXR148024_c7_r, encoded by HLX49_RS01725 or HLX49_RS04070 or HLX49_RS08690.
- MNXM731619 -> H2O + MNXM46924 in the cytosol_7. MNXR148062_c7, encoded by HLX49_RS14360.
- H2O + MNXM46924 -> MNXM731619 in the cytosol_7. MNXR148062_c7_r, encoded by HLX49_RS01740 or HLX49_RS16955.
- H2O + MNXM727115 -> MNXM1105934 + MNXM737637 in the cytosol_7. MNXR148823_c7, encoded by (HLX49_RS11470 or HLX49_RS13680 or HLX49_RS16745) and HLX49_RS13675.
- H2O + MNXM727104 -> MNXM727115 + MNXM162496 in the cytosol_7. MNXR135345_c7, encoded by (HLX49_RS11470 or HLX49_RS13680 or HLX49_RS16745) and HLX49_RS13675.
- MNXM727115 + MNXM162496 -> H2O + MNXM727104 in the cytosol_7. MNXR135345_c7_r, encoded by HLX49_RS08410.
- H2O + MNXM727104 -> MNXM1108176 + MNXM727115 in the cytosol_7. MNXR148855_c7, no gene assigned.
- H2O + MNXM727115 -> MNXM737637 + MNXM2543 in the cytosol_7. MNXR173393_c7, encoded by HLX49_RS07780 and (HLX49_RS08250 or HLX49_RS09775).
- H2O + MNXM727104 -> MNXM112 + MNXM727115 in the cytosol_7. MNXR173397_c7, encoded by HLX49_RS07940.
- H2O + MNXM727104 -> MNXM727115 + MNXM1108175 in the cytosol_7. MNXR173398_c7, encoded by HLX49_RS01645.
- MNXM4914 -> MNXM4911 in the cytosol_7. MNXR109085_c7, encoded by (HLX49_RS11470 or HLX49_RS13680 or HLX49_RS16745) and HLX49_RS13675.
- MNXM4911 -> MNXM4914 in the cytosol_7. MNXR109085_c7_r, encoded by HLX49_RS03040 or HLX49_RS09490.
- MNXM6556 -> H2O + MNXM5961 in the cytosol_7. MNXR94882_c7, encoded by HLX49_RS04415 or HLX49_RS12715.
- MNXM735183 -> H2O + MNXM728720 in the cytosol_7. MNXR152631_c7, encoded by HLX49_RS00190 or HLX49_RS06015 or HLX49_RS10345.
- MNXM6557 -> H2O + MNXM5958 in the cytosol_7. MNXR94884_c7, encoded by HLX49_RS04480 or HLX49_RS11040 or HLX49_RS13705.
- MNXM725905 -> MNXM737240 in the cytosol_7. MNXR152719_c7, encoded by HLX49_RS00815 or HLX49_RS06820 or HLX49_RS07370 or HLX49_RS07620 or HLX49_RS08420 or HLX49_RS10385 or HLX49_RS10390.
- 5 H2O + MNXM737240 -> 6 MNXM1137670 in the cytosol_7. MNXR136140_c7, encoded by HLX49_RS12695.
- MNXM737240 -> MNXM725905 in the cytosol_7. MNXR152719_c7_r, no gene assigned.
- MNXM3 + MNXM7960 -> MNXM40333 + MNXM6582 in the cytosol_7. MNXR136252_c7, encoded by HLX49_RS12695.
- MNXM3 + MNXM7957 -> MNXM40333 + MNXM6574 in the cytosol_7. MNXR136253_c7, encoded by HLX49_RS12695.
- MNXM3 + MNXM7959 -> MNXM40333 + MNXM6581 in the cytosol_7. MNXR136254_c7, encoded by HLX49_RS12695.
- K+-e0 [extracellular space] + H2O [cytosol_7] + MNXM3 [cytosol_7] + MNXM27 [cytosol_7] -> Na+-e0 [extracellular space] + MNXM1 [cytosol_7] + MNXM9 [cytosol_7] + MNXM40333 [cytosol_7] + MNXM95 [cytosol_7]. MNXR102074_c7, no gene assigned.
- MNXM3 + MNXM60 + MNXM90987 -> MNXM1 + MNXM9 + MNXM40333 + MNXM732402 in the cytosol_7. MNXR148205_c7, no gene assigned.
- MNXM3 + MNXM734864 -> MNXM1 + MNXM40333 + MNXM735771 in the cytosol_7. MNXR103050_c7, encoded by HLX49_RS09415.
- MNXM730494 -> MNXM737886 in the cytosol_7. MNXR112243_c7, encoded by HLX49_RS04330.
- MNXM737886 -> MNXM730494 in the cytosol_7. MNXR112243_c7_r, encoded by HLX49_RS08170.
- MNXM3 + MNXM736158 -> MNXM40333 + MNXM1101891 in the cytosol_7. MNXR148380_c7, encoded by HLX49_RS00200.
- MNXM901 -> MNXM1238 in the cytosol_7. MNXR105224_c7, no gene assigned.
- MNXM1238 -> MNXM901 in the cytosol_7. MNXR105224_c7_r, no gene assigned.
- MNXM3 + MNXM1108220 -> MNXM1 + MNXM40333 + MNXM5554 in the cytosol_7. rxn90084_c7, no gene assigned.
- MNXM738283 -> H2O + cpd90019 in the cytosol_7. rxn90109_c7, no gene assigned.
- MNXM726805 -> MNXM727276 + MNXM552 in the cytosol_6. MNXR145795_c6_r, encoded by HLX48_RS03355.
- MNXM733031 + MNXM732166 -> MNXM1 + MNXM1104823 + MNXM732761 in the cytosol_6. MNXR145901_c6_r, encoded by HLX48_RS10100.
- H2O + MNXM2137 -> 2 MNXM2339 in the cytosol_6. MNXR95638_c6, encoded by HLX48_RS01280 and HLX48_RS01285.
- 2 MNXM2339 -> H2O + MNXM2137 in the cytosol_6. MNXR95638_c6_r, encoded by HLX48_RS04830 or HLX48_RS07895.
- H2O + 4 MNXM554 -> MNXM547 + 4 MNXM729302 in the cytosol_6. MNXR100658_c6, no gene assigned.
- H2O + MNXM741595 -> MNXM1 + MNXM490899 + MNXM39 in the cytosol_6. MNXR104357_c6, encoded by HLX48_RS01500.
- MNXM734 -> H2O + MNXM732866 in the cytosol_6. MNXR97358_c6, encoded by HLX48_RS07395.
- MNXM1105857 -> MNXM1106057 in the cytosol_6. MNXR145703_c6, no gene assigned.
- MNXM1106057 -> MNXM1105857 in the cytosol_6. MNXR145703_c6_r, encoded by HLX48_RS00770 or HLX48_RS11945.
- H2O + MNXM432 -> MNXM9 + MNXM625 in the cytosol_6. MNXR102036_c6, no gene assigned.
- MNXM1104509 -> MNXM1104310 in the cytosol_6. MNXR146516_c6, encoded by HLX48_RS01130 or HLX48_RS01630 or HLX48_RS01780 or HLX48_RS04010 or HLX48_RS04220 or HLX48_RS04615 or HLX48_RS04805 or HLX48_RS08190 or HLX48_RS08755 or HLX48_RS08905 or HLX48_RS12920.
- MNXM1104310 -> MNXM1104509 in the cytosol_6. MNXR146516_c6_r, encoded by HLX48_RS00680.
- MNXM1885 -> MNXM731917 in the cytosol_6. MNXR107928_c6, encoded by HLX48_RS09270.
- MNXM731917 -> MNXM1885 in the cytosol_6. MNXR107928_c6_r, encoded by HLX48_RS01760.
- MNXM736064 -> MNXM2813 in the cytosol_6. MNXR108081_c6, encoded by HLX48_RS00320.
- MNXM2813 -> MNXM736064 in the cytosol_6. MNXR108081_c6_r, encoded by HLX48_RS03155.
- MNXM733628 -> MNXM10656 in the cytosol_6. MNXR108091_c6, encoded by HLX48_RS04040.
- MNXM10656 -> MNXM733628 in the cytosol_6. MNXR108091_c6_r, encoded by HLX48_RS08870.
- MNXM1104627 -> H2O + MNXM920 in the cytosol_6. MNXR188379_c6, encoded by HLX48_RS08855 and HLX48_RS08860.
- H2O + MNXM920 -> MNXM1104627 in the cytosol_6. MNXR188379_c6_r, encoded by HLX48_RS09855.
- H2O + MNXM920 -> MNXM984 in the cytosol_6. MNXR100552_c6_r, encoded by HLX48_RS07970.
- MNXM984 -> H2O + MNXM920 in the cytosol_6. MNXR100552_c6, no gene assigned.
- MNXM1107724 -> H2O + MNXM727487 in the cytosol_6. MNXR148444_c6, no gene assigned.
- H2O + MNXM727487 -> MNXM1107724 in the cytosol_6. MNXR148444_c6_r, encoded by HLX48_RS03485.
- H2O + MNXM728134 -> 2 MNXM1 + MNXM11 + MNXM729422 in the cytosol_6. MNXR146121_c6, encoded by HLX48_RS04345.
- MNXM10122 -> H2O + MNXM12665 in the cytosol_6. MNXR108733_c6, encoded by HLX48_RS14770.
- H2O + MNXM12665 -> MNXM10122 in the cytosol_6. MNXR108733_c6_r, encoded by HLX48_RS01130 or HLX48_RS01630 or HLX48_RS01780 or HLX48_RS04010 or HLX48_RS04220 or HLX48_RS04805 or HLX48_RS08190 or HLX48_RS15025.
- MNXM31340 -> H2O + MNXM730235 in the cytosol_6. MNXR104802_c6, encoded by HLX48_RS00955 or HLX48_RS02400.
- H2O + MNXM730235 -> MNXM31340 in the cytosol_6. MNXR104802_c6_r, encoded by HLX48_RS00955 or HLX48_RS02400.
- MNXM1106027 -> MNXM1104257 in the cytosol_6. MNXR189175_c6, encoded by HLX48_RS03805.
- MNXM1104257 -> MNXM1106027 in the cytosol_6. MNXR189175_c6_r, encoded by HLX48_RS01130 or HLX48_RS01630 or HLX48_RS01780 or HLX48_RS04010 or HLX48_RS04220 or HLX48_RS04615 or HLX48_RS04805 or HLX48_RS08190 or HLX48_RS08755.
- H2O + MNXM1103843 -> MNXM1104611 in the cytosol_6. MNXR190748_c6, encoded by HLX48_RS11375.
- MNXM1104611 -> H2O + MNXM1103843 in the cytosol_6. MNXR190748_c6_r, encoded by HLX48_RS00015 or HLX48_RS02945.
- MNXM1104611 -> H2O + MNXM1103918 in the cytosol_6. MNXR188888_c6_r, encoded by HLX48_RS00015 or HLX48_RS02945.
- H2O + MNXM1103918 -> MNXM1104611 in the cytosol_6. MNXR188888_c6, encoded by HLX48_RS09600.
- MNXM728726 -> H2O + MNXM728706 in the cytosol_6. MNXR152635_c6, encoded by HLX48_RS00875 or HLX48_RS02405 or HLX48_RS04335 or HLX48_RS05570 or HLX48_RS00390 or HLX48_RS13175 or HLX48_RS13270.
- H2O + MNXM728706 -> MNXM738489 in the cytosol_6. MNXR152633_c6_r, encoded by HLX48_RS04335.
- MNXM738489 -> H2O + MNXM728706 in the cytosol_6. MNXR152633_c6, encoded by HLX48_RS00050 or HLX48_RS05660 or HLX48_RS09700 or HLX48_RS12780 or HLX48_RS13555.
- MNXM733050 -> H2O + MNXM728716 in the cytosol_6. MNXR152638_c6, encoded by HLX48_RS00875 or HLX48_RS02405 or HLX48_RS04335 or HLX48_RS05570 or HLX48_RS00390 or HLX48_RS13175 or HLX48_RS13270.
- H2O + MNXM728716 -> MNXM733050 in the cytosol_6. MNXR152638_c6_r, encoded by HLX48_RS00050 or HLX48_RS05660 or HLX48_RS09700 or HLX48_RS12780 or HLX48_RS13555.
- MNXM733097 -> H2O + MNXM728711 in the cytosol_6. MNXR152628_c6, encoded by HLX48_RS00875 or HLX48_RS02405 or HLX48_RS04335 or HLX48_RS05570 or HLX48_RS00390 or HLX48_RS13175 or HLX48_RS13270.
- H2O + MNXM728711 -> MNXM733097 in the cytosol_6. MNXR152628_c6_r, encoded by HLX48_RS07185 or HLX48_RS13555 or HLX48_RS14795.
- MNXM733097 -> H2O + MNXM8061 in the cytosol_6. MNXR135327_c6, encoded by HLX48_RS11100.
- H2O + MNXM8061 -> MNXM733097 in the cytosol_6. MNXR135327_c6_r, encoded by HLX48_RS00935 or HLX48_RS05240 or HLX48_RS05680 or HLX48_RS08870 or HLX48_RS11690 or HLX48_RS12455.
- MNXM728731 -> H2O + MNXM733433 in the cytosol_6. MNXR152619_c6, encoded by HLX48_RS00875 or HLX48_RS02405 or HLX48_RS04335 or HLX48_RS05570 or HLX48_RS00390 or HLX48_RS13175 or HLX48_RS13270.
- H2O + MNXM733433 -> MNXM728731 in the cytosol_6. MNXR152619_c6_r, encoded by HLX48_RS14025.
- MNXM725897 -> H2O + MNXM728591 in the cytosol_6. MNXR152642_c6, encoded by HLX48_RS00875 or HLX48_RS02405 or HLX48_RS04335 or HLX48_RS05570 or HLX48_RS00390 or HLX48_RS13175 or HLX48_RS13270.
- MNXM728567 -> H2O + MNXM728724 in the cytosol_6. MNXR152626_c6, encoded by HLX48_RS00875 or HLX48_RS02405 or HLX48_RS04335 or HLX48_RS05570 or HLX48_RS00390 or HLX48_RS13175 or HLX48_RS13270.
- H2O + MNXM728724 -> MNXM728567 in the cytosol_6. MNXR152626_c6_r, no gene assigned.
- MNXM13765 -> MNXM31570 in the cytosol_6. MNXR135350_c6, encoded by HLX48_RS09260 and HLX48_RS09265.
- MNXM31570 -> MNXM13765 in the cytosol_6. MNXR135350_c6_r, encoded by HLX48_RS02415 and HLX48_RS05685.
- MNXM6556 -> H2O + MNXM5961 in the cytosol_6. MNXR94882_c6, encoded by HLX48_RS00390 or HLX48_RS13175.
- MNXM735183 -> H2O + MNXM728720 in the cytosol_6. MNXR152631_c6, encoded by HLX48_RS06915.
- MNXM6557 -> H2O + MNXM5958 in the cytosol_6. MNXR94884_c6, encoded by (HLX48_RS01910 or HLX48_RS12750 or HLX48_RS14020) and HLX48_RS12745.
- MNXM725905 -> MNXM737240 in the cytosol_6. MNXR152719_c6, encoded by HLX48_RS00875 or HLX48_RS02405 or HLX48_RS04335 or HLX48_RS05570.
- 5 H2O + MNXM737240 -> 6 MNXM1137670 in the cytosol_6. MNXR136140_c6, no gene assigned.
- MNXM737240 -> MNXM725905 in the cytosol_6. MNXR152719_c6_r, encoded by HLX48_RS10290.
- H2O + MNXM5672 -> MNXM4151 in the cytosol_6. MNXR96661_c6, encoded by HLX48_RS03370 or HLX48_RS06525 or HLX48_RS09040 or HLX48_RS09145 or HLX48_RS09150 or HLX48_RS12780.
- MNXM4151 -> H2O + MNXM5672 in the cytosol_6. MNXR96661_c6_r, encoded by HLX48_RS02180 and HLX48_RS02190.
- H2O + MNXM5672 -> MNXM4571 in the cytosol_6. MNXR104018_c6_r, encoded by HLX48_RS03985.
- MNXM4571 -> H2O + MNXM5672 in the cytosol_6. MNXR104018_c6, encoded by HLX48_RS02975 or HLX48_RS07685.
- H2O + MNXM5673 -> MNXM726967 in the cytosol_6. MNXR150830_c6, encoded by HLX48_RS06435 or HLX48_RS10060 or HLX48_RS12375.
- MNXM726967 -> H2O + MNXM5673 in the cytosol_6. MNXR150830_c6_r, encoded by HLX48_RS02645.
- H2O + MNXM5673 -> MNXM4856 in the cytosol_6. MNXR104019_c6_r, encoded by HLX48_RS04445.